One carbon pool by folate in Mycoplasmoides pneumoniae 85138
Subsystem of 1263760.3 (emmamglass/Bacterial_Pathogens_GENRE_Database), a genome-scale metabolic model of Mycoplasmoides pneumoniae 85138. It holds 10 reactions and 6 genes.
The model file names no subsystems; reactions are grouped by the subsystem or pathway that their identifiers have in BiGG, VMH, KEGG or MetaCyc, so a group may be only a fragment of its pathway.
Identifiers like mpn:MPN017 are KEGG genes, often of other species, which seem to stand in for this genome's matching genes.

1. Methenyltetrahydrofolate Cyclohydrolase, EC 3.5.4.9
   10-Formyltetrahydrofolate + H+ ⇌ 5-10-Methenyltetrahydrofolate + H2O  (cytosol)
   Genes: mpn:MPN017

2. Methylenetetrahydrofolate Dehydrogenase (Nadp+), EC 1.5.1.5
   NADPH + 5-10-Methenyltetrahydrofolate ⇌ NADP + 5-10-Methylenetetrahydrofolate  (cytosol)
   Genes: mpn:MPN017

3. 10-Formyltetrahydrofolate:L-methionyl-tRNA N-formyltransferase, EC 2.1.2.9
   10-Formyltetrahydrofolate + L-Methionyl-tRNA ⇌ N-Formylmethionyl-tRNA + H+ + Tetrahydrofolate  (cytosol)
   Genes: mpn:MPN543 or thef:E1B22_08265

4. 5,6,7,8-Tetrahydrofolate:Nadp+ Oxidoreductase, EC 1.5.1.3
   Folate + 2 NADPH + 2 H+ ⇌ 2 NADP + Tetrahydrofolate  (cytosol)
   Genes: mpn:MPN321 or miw:EER00_00670

5. 5,6,7,8-tetrahydrofolate:NADP+ oxidoreductase, EC 1.5.1.3
   NADP + Tetrahydrofolate ⇌ NADPH + H+ + Dihydrofolate  (cytosol)
   Genes: mpn:MPN321 or miw:EER00_00670

6. Dihydrofolate:NAD+ oxidoreductase, EC 1.5.1.3
   Dihydrofolate + NAD ⇌ NADH + H+ + Folate  (cytosol)
   Genes: mpn:MPN321 or miw:EER00_00670

7. 5,6,7,8-Tetrahydrofolate:NAD+ oxidoreductase, EC 1.5.1.3
   2 NAD + Tetrahydrofolate ⇌ 2 NADH + 2 H+ + Folate  (cytosol)
   Genes: mpn:MPN321 or miw:EER00_00670

8. Dihydrofolate:NADP+ oxidoreductase, EC 1.5.1.3
   NADP + Dihydrofolate ⇌ NADPH + H+ + Folate  (cytosol)
   Genes: mpn:MPN321 or miw:EER00_00670

9. 5,6,7,8-Tetrahydrofolate:NAD+ oxidoreductase, EC 1.5.1.3
   NADH + H+ + Dihydrofolate ⇌ NAD + Tetrahydrofolate  (cytosol)
   Genes: mpn:MPN321 or miw:EER00_00670

10. 5-Formyltetrahydrofolate Cyclo-Ligase, EC 6.3.3.2
   ATP + 5-Formyltetrahydrofolate → ADP + Phosphate + 5-10-Methenyltetrahydrofolate  (cytosol)
   Genes: mpn:MPN348